toxoflavin biosynthesis in an organism or community that the file does not name
Subsystem of MJR8396C (wtscott31/megasphaera-mjr8396c-gem), a genome-scale metabolic model of an organism or community that the file does not name. It holds 5 reactions and 2 genes.

reaction | equation | compartment | EC | gene rule | PMID
GTP 7,8-8,9-dihydrolase (diphosphate-forming) | 3 H2O + GTP => PPi + 3 H+ + Formate + 2,5-Diamino-6-(5'-phosphoribosylamino)-4-pyrimidineone | cytosol | 3.5.4.25 | KQ958151_1_35 | -
2,5-Diamino-6-hydroxy-4-(5-phosphoribosylamino)-pyrimidine 2-aminohydrolase | H2O + H+ + 2,5-Diamino-6-(5'-phosphoribosylamino)-4-pyrimidineone => NH3 + 5-Amino-6--5-phosphoribosylaminouracil | cytosol | 3.5.4.26 | KQ958206_1_149 | -
5-amino-6-(5-phosphoribitylamino)uracil:NADP+ 1'-oxidoreductase | NADP + 5-Amino-6--5-phosphoribitylaminouracil <=> H+ + NADPH + 5-Amino-6--5-phosphoribosylaminouracil | cytosol | 1.1.1.193 | KQ958206_1_149 | -
2,5-diamino-6-ribitylamino-4(3H)-pyrimidinone 5'-phosphate deaminase | H2O + H+ + 2,5-diamino-6-ribitylamino-4(3H)-pyrimidinone 5'-phosphate => NH3 + 5-Amino-6--5-phosphoribitylaminouracil | cytosol | 3.5.4.26 | KQ958206_1_149 | -
pyrimidine phosphatase | H2O + 5-Amino-6--5-phosphoribitylaminouracil => Phosphate + 4--1-D-Ribitylamino-5-aminouracil | cytosol | 3.1.3.104 | - | -